Biotin metabolism in Francisella tularensis subsp. holarctica (strain LVS)
Subsystem of Path2Models BMID000000140228, a genome-scale metabolic model of Francisella tularensis subsp. holarctica (strain LVS). It holds 16 reactions and 11 genes.
The model assigns no subsystems; reactions are grouped by the KEGG pathway of their KEGG reaction, so a group may be only a fragment of its pathway. Arrows are two-way because the pipeline did not curate directions.

1. Biotinyl-5'-AMP:apo-[carboxylase] ligase (AMP-forming), EC 6.3.4.10, 6.3.4.11, 6.3.4.15, 6.3.4.9
   H(+) + AMP + Holo-[carboxylase] ⇌ biotinyl-5'-AMP + Apo-[carboxylase]  (intracellular)
   Genes: FTL_1276 or FTL_1586
   KEGG R05145

2. biotin:CoA ligase (AMP-forming), EC 6.2.1.11, 6.3.4.10, 6.3.4.11, 6.3.4.15, 6.3.4.9
   H(+) + ATP + biotin ⇌ diphosphate(3-) + biotinyl-5'-AMP  (intracellular)
   Genes: FTL_1276 or FTL_1586
   KEGG R01074

3. 7,8-Diaminononanoate:carbon-dioxide cyclo-ligase, EC 6.3.3.3
   3 H(+) + dethiobiotin(1-) + ADP + phosphate ⇌ 7,8-diaminononanoate cation + CO(2) + ATP  (intracellular)
   Genes: FTL_1275
   KEGG R03182

4. 6-Carboxyhexanoyl-CoA:L-alanine C-carboxyhexanoyltransferase (decarboxylating), EC 2.3.1.47
   H(+) + L-alanine zwitterion + pimeloyl-CoA(5-) ⇌ 8-amino-7-oxononanoic acid zwitterion + CoA + CO(2)  (intracellular)
   Genes: FTL_1273
   KEGG R03210

5. S-Adenosyl-L-methionine:8-amino-7-oxononanoate aminotransferase, EC 2.6.1.62
   8-amino-7-oxononanoic acid zwitterion + S-adenosyl-L-methionine ⇌ 7,8-diaminononanoate cation + S-adenosyl-4-methylthio-2-oxobutanoate  (intracellular)
   Genes: FTL_1271
   KEGG R03231

6. RXN-11484.c, EC 2.3.1.47
   8-amino-7-oxononanoic acid zwitterion + CO(2) + holo-[acyl-carrier protein] ⇌ Pimelyl-[acyl-carrier protein] + L-alanine zwitterion  (intracellular)
   Genes: FTL_1273
   KEGG R10124

7. glutaryl-[acp]-methyl-ester:malonyl-[acyl-carrier protein] C-acyltransferase (decarboxylating), EC 2.3.1.179, 2.3.1.41
   CO(2) + holo-[acyl-carrier protein] + 3-Ketopimeloyl-[acp] methyl ester ⇌ carboxyacetyl-[acyl-carrier protein] + Glutaryl-[acp] methyl ester  (intracellular)
   Genes: FTL_1137
   KEGG R10119

8. glutaryl-[acp]-methyl-ester:NADP+ oxidoreductase, EC 1.3.1.10
   H(+) + NADPH + Enoylglutaryl-[acp] methyl ester ⇌ NADP(+) + Glutaryl-[acp] methyl ester  (intracellular)
   Genes: FTL_1442
   KEGG R10118

9. 3-hydroxyglutaryl-[acp]-methyl-ester:NADP+ oxidoreductase, EC 1.1.1.100
   H(+) + NADPH + 3-Ketoglutaryl-[acp] methyl ester ⇌ NADP(+) + 3-Hydroxyglutaryl-[acp] methyl ester  (intracellular)
   Genes: FTL_1139
   KEGG R10116

10. 3-hydroxyglutaryl-[acp]-methyl-ester hydro-lyase, EC 4.2.1.59
   H2O + Enoylglutaryl-[acp] methyl ester ⇌ 3-Hydroxyglutaryl-[acp] methyl ester  (intracellular)
   Genes: FTL_0538
   KEGG R10117

11. 3-hydroxypimeloyl-[acp]-methyl-ester:NADP+ oxidoreductase, EC 1.1.1.100
   H(+) + NADPH + 3-Ketopimeloyl-[acp] methyl ester ⇌ NADP(+) + 3-Hydroxypimeloyl-[acp] methyl ester  (intracellular)
   Genes: FTL_1139
   KEGG R10120

12. 3-hydroxypimeloyl-[acp]-methyl-ester hydro-lyase, EC 4.2.1.59
   H2O + Enoylpimeloyl-[acp] methyl ester ⇌ 3-Hydroxypimeloyl-[acp] methyl ester  (intracellular)
   Genes: FTL_0538
   KEGG R10121

13. pimelyl-[acyl-carrier protein]-methyl-ester:NADP+ oxidoreductase, EC 1.3.1.10
   H(+) + NADPH + Enoylpimeloyl-[acp] methyl ester ⇌ Pimelyl-[acyl-carrier protein] methyl ester + NADP(+)  (intracellular)
   Genes: FTL_1442
   KEGG R10122

14. S-adenosyl-L-methionine:malonyl-CoA O-methyltransferase, EC 2.1.1.197
   H(+) + S-adenosyl-L-homocysteine + Malonyl-[acp] methyl ester ⇌ S-adenosyl-L-methionine + carboxyacetyl-[acyl-carrier protein]  (intracellular)
   Genes: FTL_1274
   KEGG R09543

15. dethiobiotin:sulfur sulfurtransferase, EC 2.8.1.6
   2 H(+) + dethiobiotin(1-) + 2 S-adenosyl-L-methionine + 2 e(-) + a sulfur acceptor ⇌ biotin + 2 5'-deoxyadenosine + 2 L-methionine zwitterion  (intracellular)
   Genes: FTL_1272
   KEGG R01078

16. malonyl-[acyl-carrier protein]-methyl-ester:malonyl-[acyl-carrier protein] C-acyltransferase, EC 2.3.1.179, 2.3.1.41
   CO(2) + holo-[acyl-carrier protein] + 3-Ketoglutaryl-[acp] methyl ester ⇌ carboxyacetyl-[acyl-carrier protein] + Malonyl-[acp] methyl ester  (intracellular)
   Genes: FTL_1137
   KEGG R10115

Genes: FTL_1276, FTL_1586, FTL_1272, FTL_1275, FTL_1271, FTL_1273, FTL_1274, FTL_1139, FTL_0538, FTL_1442, FTL_1137